# Cardiolipin Biosynthesis CL(18:1(11Z)/14:0/18:1(11Z)/14:0) (SMP0672587)

Organism: Escherichia coli K-12
Category: Metabolite Pathway / Metabolic

## Summary
Phospholipids are membrane components in E. coli. The major phospholipids of E. coli are phosphatidylethanolamine, phosphatidylglycerol, and cardiolipin. All phospholipids contain sn-glycerol-3-phosphate esterified with fatty acids at the sn-1 and sn-2 positions. The reaction starts from a glycerone phosphate (dihydroxyacetone phosphate) produced in glycolysis. The glycerone phosphate is transformed into an sn-glycerol 3-phosphate (glycerol 3 phosphate) by NADPH-driven glycerol-3-phosphate dehydrogenase. sn-Glycerol 3-phosphate is transformed to a 1-acyl-sn-glycerol 3-phosphate (lysophosphatidic acid). This can be achieved by an sn-glycerol-3-phosphate acyltransferase that interacts either with a long-chain acyl-CoA or with an acyl-[acp]. The 1-acyl-sn-glycerol 3-phosphate is transformed into a 1,2-diacyl-sn-glycerol 3-phosphate (phosphatidic acid) through a 1-acylglycerol-3-phosphate O-acyltransferase. This compound is then converted into a CPD-diacylglycerol through a CTP phosphatidate cytididyltransferase. CPD-diacylglycerol can be transformed either into an L-1-phosphatidylserine or an L-1-phosphatidylglycerol-phosphate through a phosphatidylserine synthase or a phosphatidylglycerophosphate synthase, respectively. The L-1-phosphatidylserine transforms into L-1-phosphatidylethanolamine through a phosphatidylserine decarboxylase. On the other hand, L-1-phosphatidylglycerol-phosphate gets transformed into an L-1-phosphatidyl-glycerol through a phosphatidylglycerophosphatase. These 2 products combine to produce a cardiolipin and an ethanolamine. The L-1 phosphatidyl-glycerol can also interact with cardiolipin synthase resulting in a glycerol and a cardiolipin.

## References
PMID 8041620, PMID 9278503, PMID 16738553, PMID 10074094, PMID 6251087, PMID 6997313, PMID 1557036, PMID 2995358, PMID 2002065, PMID 9205837, PMID 3042771, PMID 7610040, PMID 3003065, PMID 8195097, PMID 9097040, PMID 2846511, PMID 8940025